One subsystem of SRR9206189.asm1 (Gibbons-Lab/2021_microbiome_course_data), a genome-scale metabolic model of an organism or community that the file does not name: 6 reactions and 5 genes.
The model file names no subsystems; reactions are grouped by the subsystem or pathway that their identifiers have in BiGG, VMH, KEGG or MetaCyc, so a group may be only a fragment of its pathway.

1. ABG4t2
   4-aminobenzoate-glutamate [extracellular space] + H+ [extracellular space] → 4-aminobenzoate-glutamate [cytosol] + H+ [cytosol]
   Genes: k141_118_57

2. CAt6
   Calcium [cytosol] + Sodium [extracellular space] ⇌ Calcium [extracellular space] + Sodium [cytosol]
   Genes: k141_30_58
   Rhea 29255, 29256; MetaNetX MNXR96460

3. GALt2_3
   Beta D-Galactose [extracellular space] + H+ [extracellular space] → Beta D-Galactose [cytosol] + H+ [cytosol]

4. NAt6
   H+ [extracellular space] + Sodium [extracellular space] → H+ [cytosol] + Sodium [cytosol]
   Genes: k141_118_122 or k141_29_54

5. D sorbitol transport in via proton symport
   H+ [extracellular space] + D-Sorbitol [extracellular space] → H+ [cytosol] + D-Sorbitol [cytosol]
   MetaNetX MNXR104291

6. Major Facilitator(MFS) TCDB:2.A.1.14.6
   Sodium [extracellular space] + Phosphate [extracellular space] → Sodium [cytosol] + Phosphate [cytosol]
   Genes: k141_22_13
   MetaNetX MNXR102849

Genes: k141_118_57, k141_30_58, k141_118_122, k141_29_54, k141_22_13

Subsystem: Secondary transporters